Cardiolipin Biosynthesis CL(18:1(9Z)/18:0/18:2(9Z,12Z)/16:1(9Z)) (PW216159)

Organism: Homo sapiens
Category: Metabolic

Summary:
Cardiolipin (CL) is an important component of the inner mitochondrial membrane where it constitutes about 20% of the total lipid composition. It is essential for the optimal function of numerous enzymes that are involved in mitochondrial energy metabolism (Wikipedia). Cardiolipin biosynthesis occurs mainly in the mitochondria, but there also exists an alternative synthesis route for CDP-diacylglycerol that takes place in the endoplasmic reticulum. This second route may supplement this pathway. All membrane-localized enzymes are coloured dark green in the image. First, dihydroxyacetone phosphate (or glycerone phosphate) from glycolysis is used by the cytosolic enzyme glycerol-3-phosphate dehydrogenase [NAD(+)] to synthesize sn-glycerol 3-phosphate. Second, the mitochondrial outer membrane enzyme glycerol-3-phosphate acyltransferase esterifies an acyl-group to the sn-1 position of sn-glycerol 3-phosphate to form 1-acyl-sn-glycerol 3-phosphate (lysophosphatidic acid or LPA). Third, the enzyme 1-acyl-sn-glycerol-3-phosphate acyltransferase converts LPA into phosphatidic acid (PA or 1,2-diacyl-sn-glycerol 3-phosphate) by esterifying an acyl-group to the sn-2 position of the glycerol backbone. PA is then transferred to the inner mitochondrial membrane to continue cardiolipin synthesis. Fourth, magnesium-dependent phosphatidate cytidylyltransferase catalyzes the conversion of PA into CDP-diacylglycerol. Fifth, CDP-diacylglycerol--glycerol-3-phosphate 3-phosphatidyltransferase synthesizes phosphatidylglycerophosphate (PGP). Sixth, phosphatidylglycerophosphatase and protein-tyrosine phosphatase dephosphorylates PGP to form phosphatidylglycerol (PG). Last, cardiolipin synthase catalyzes the synthesis of cardiolipin by transferring a phosphatidyl group from a second CDP-diacylglycerol to PG. It requires a divalent metal cation cofactor.

Reactions among these elements:
1. Dihydroxyacetone phosphate + NADH => Glycerol 3-phosphate + NAD; enzyme: Glycerol-3-phosphate dehydrogenase [NAD(+)], cytoplasmic (GPD1)
2. Oleoyl-CoA + Glycerol 3-phosphate => Coenzyme A + LysoPA(18:1(9Z)/0:0); enzyme: Glycerol-3-phosphate acyltransferase (GPAM), glycerol-3-phosphate acyltransferase
3. LysoPA(18:1(9Z)/0:0) + Stearoyl-CoA => PA(18:1(9Z)/18:0) + Coenzyme A; enzyme: 1-Acyl-sn-glycerol-3-phosphate acyltransferase epsilon (AGPAT5)
4. Cytidine triphosphate + PA(18:1(9Z)/18:0) => Pyrophosphate + CDP-DG(18:1(9Z)/18:0); enzyme: Phosphatidate cytidylyltransferase 2 (CDS2)
5. CDP-DG(18:1(9Z)/18:0) + Glycerol 3-phosphate => PGP(18:1(9Z)/18:0) + Cytidine monophosphate; enzyme: CDP-diacylglycerol--glycerol-3-phosphate 3-phosphatidyltransferase, mitochondrial (PGS1)

Proteins:
Glycerol-3-phosphate dehydrogenase [NAD(+)], cytoplasmic (GPD1, P21695); 1-Acyl-sn-glycerol-3-phosphate acyltransferase epsilon (AGPAT5, Q9NUQ2); Phosphatidate cytidylyltransferase 2 (CDS2, O95674); CDP-diacylglycerol--glycerol-3-phosphate 3-phosphatidyltransferase, mitochondrial (PGS1, Q32NB8); Phosphatidylglycerophosphatase and protein-tyrosine phosphatase 1 (PTPMT1, Q8WUK0); Cardiolipin synthase (CRLS1, Q9UJA2); Glycerol-3-phosphate acyltransferase

Genes in the diagram:
GPAM

Metabolites:
CDP-DG(18:1(9Z)/18:0); CDP-DG(18:2(9Z,12Z)/16:1(9Z)); Coenzyme A; Cytidine monophosphate; Cytidine triphosphate; Dihydroxyacetone phosphate; Glycerol 3-phosphate; Hydrogen Ion; LysoPA(18:1(9Z)/0:0); NAD; NADH; Oleoyl-CoA; PA(18:1(9Z)/18:0); PG(16:0/16:0); PGP(18:1(9Z)/18:0); Phosphate; Pyrophosphate; Stearoyl-CoA; Water

References:
PMID 16678169, PMID 21173190, PMID 22409430, PMID 16460752